One subsystem of AGORA2 Escherichia coli 174900, a genome-scale metabolic model of Escherichia coli 174900, version 2.01: 5 reactions and 2 genes.

- CMP-N-acetyl-beta-neuraminate(2-) + ganglioside GM1 <-> CMP + GD1b + H+ in the cytosol. GD1b synthase, encoded by EC174900_RS03580.
- N-Acetyl-D-galactosaminyl-1,4-beta-N-acetylneuraminyl-2,3-alpha-D- galactosyl-1,4-beta-D-glucosylceramide + CMP-N-acetyl-beta-neuraminate(2-) <-> CMP + GD2 + H+ in the cytosol. GD2 synthase, encoded by EC174900_RS03580.
- CMP-N-acetyl-beta-neuraminate(2-) + GT1a <-> CMP + GQ1 + H+ in the cytosol. GQ1 synthase, encoded by EC174900_RS03580.
- CMP-N-acetyl-beta-neuraminate(2-) + N-acetylneuraminosyl-D-galactosyl-N-acetyl-D-galactosaminyl-(N-acetylneuraminosyl)-D-galactosyl-D-glucosylceramide dianion <-> CMP + GT1b + H+ in the cytosol. GT1b synthase, encoded by EC174900_RS03580.
- GT1b + H2O -> N-acetylneuraminate + GD1b in the cytosol. Sialidase, Cytosol (Neu2), encoded by WP_000871517.1.

Genes: EC174900_RS03580, WP_000871517.1

Subsystem: O-glycan degradation